Glycolysis / Gluconeogenesis in Aster yellows witches broom phytoplasma AYWB
Subsystem of EMBL GEMs Aster yellows witches broom phytoplasma AYWB, a genome-scale metabolic model of Aster yellows witches broom phytoplasma AYWB. It holds 11 reactions and 10 genes.
The model file names no subsystems; reactions are grouped by the subsystem or pathway that their identifiers have in BiGG, VMH, KEGG or MetaCyc, so a group may be only a fragment of its pathway.

1. Enolase, EC 4.2.1.11
   D-Glycerate 2-phosphate ⇌ H2O + Phosphoenolpyruvate  (cytosol)
   Genes: WP_011412718.1

2. Pyruvate kinase, EC 2.7.1.40
   ADP + H+ + Phosphoenolpyruvate → ATP + Pyruvate  (cytosol)
   Genes: WP_011412715.1

3. Phosphoglycerate mutase, EC 5.4.2.12
   D-Glycerate 2-phosphate ⇌ 3-Phospho-D-glycerate  (cytosol)
   Genes: WP_011412717.1

4. Phosphoglycerate kinase, EC 2.7.2.3
   3-Phospho-D-glycerate + ATP ⇌ 3-Phospho-D-glyceroyl phosphate + ADP  (cytosol)
   Genes: WP_011412825.1

5. Glyceraldehyde-3-phosphate dehydrogenase, EC 1.2.1.59
   Glyceraldehyde 3-phosphate + NAD+ + Phosphate ⇌ 3-Phospho-D-glyceroyl phosphate + H+ + NADH  (cytosol)
   Genes: WP_011412824.1

6. Fructose-bisphosphate aldolase, EC 4.1.2.13
   D-Fructose 1,6-bisphosphate ⇌ Dihydroxyacetone phosphate + Glyceraldehyde 3-phosphate  (cytosol)
   Genes: WP_011412826.1

7. Triose-phosphate isomerase, EC 5.3.1.1
   Dihydroxyacetone phosphate ⇌ Glyceraldehyde 3-phosphate  (cytosol)
   Genes: WP_011412825.1 or WP_011412828.1

8. Glucose-6-phosphate phosphatase, EC 3.1.3.9
   D-Glucose 6-phosphate + H2O → D-Glucose + Phosphate  (cytosol)
   Genes: WP_011412384.1

9. Hexokinase (D-glucose:ATP), EC 2.7.1.2
   ATP + D-Glucose → ADP + D-Glucose 6-phosphate + H+  (cytosol)

10. Glucose-6-phosphate isomerase, EC 5.3.1.9
   D-Glucose 6-phosphate ⇌ D-Fructose 6-phosphate  (cytosol)
   Genes: WP_011412719.1

11. Phosphofructokinase, EC 2.7.1.11
   ATP + D-Fructose 6-phosphate → ADP + D-Fructose 1,6-bisphosphate + H+  (cytosol)
   Genes: WP_011412721.1